A KEGG organism pathway
Organism: Enterococcus faecium DO (Prokaryotes > Bacteria > Bacilli > Enterococcus)
Genes are placed on KEGG's reference pathway by orthology. The organism may not use every step.

## Reaction sequence 1
1. Tetrahydrofolate <=> 5,10-Methylenetetrahydrofolate. 5,10-Methylenetetrahydrofolate + Glycine + H2O <=> Tetrahydrofolate + L-Serine (R00945, EC 2.1.2.1). Catalysed by glycine hydroxymethyltransferase: glyA (HMPREF0351_12288).
2. 5,10-Methylenetetrahydrofolate <=> 5,10-Methenyltetrahydrofolate. 5,10-Methylenetetrahydrofolate + NADP+ <=> 5,10-Methenyltetrahydrofolate + NADPH (R01220, EC 1.5.1.5). Catalysed by methylenetetrahydrofolate dehydrogenase (NADP+) / methenyltetrahydrofolate cyclohydrolase: folD (HMPREF0351_10778).
3. 5,10-Methenyltetrahydrofolate <=> 10-Formyltetrahydrofolate. 5,10-Methenyltetrahydrofolate + H2O <=> 10-Formyltetrahydrofolate + H+ (R01655, EC 3.5.4.9). Catalysed by methylenetetrahydrofolate dehydrogenase (NADP+) / methenyltetrahydrofolate cyclohydrolase: folD.
4. 10-Formyltetrahydrofolate <=> Tetrahydrofolate. Tetrahydrofolate + Formate + ATP <=> ADP + Orthophosphate + 10-Formyltetrahydrofolate (R00943, EC 6.3.4.3). Catalysed by formate--tetrahydrofolate ligase: fhs (HMPREF0351_11343).

## Further reactions
* 5,10-Methylenetetrahydrofolate <=> Dihydrofolate. dUMP + 5,10-Methylenetetrahydrofolate <=> Dihydrofolate + dTMP (R02101, EC 2.1.1.45). Catalysed by thymidylate synthase: thyB (HMPREF0351_11122).
* Dihydrofolate <=> Tetrahydrofolate. Tetrahydrofolate + NAD+ <=> Dihydrofolate + NADH + H+ (R00936, EC 1.5.1.3). Catalysed by dihydrofolate reductase: dfrA (HMPREF0351_11123), folA (HMPREF0351_11715).
* Dihydrofolate <=> Tetrahydrofolate. Tetrahydrofolate + NADP+ <=> Dihydrofolate + NADPH + H+ (R00939, EC 1.5.1.3). Catalysed by dihydrofolate reductase: dfrA, folA.
* Folinic acid => 5,10-Methenyltetrahydrofolate. ATP + Folinic acid + H+ <=> ADP + Orthophosphate + 5,10-Methenyltetrahydrofolate (R02301, EC 6.3.3.2). Catalysed by 5-formyltetrahydrofolate cyclo-ligase: fthC (HMPREF0351_11710).
* 5,10-Methenyltetrahydrofolate => Tetrahydrofolate. 5'-Phosphoribosylglycinamide + 5,10-Methenyltetrahydrofolate + H2O <=> 5'-Phosphoribosyl-N-formylglycinamide + Tetrahydrofolate (R04326, EC 2.1.2.2). Catalysed by phosphoribosylglycinamide formyltransferase 1: purN (HMPREF0351_11212).
* 10-Formyltetrahydrofolate => Tetrahydrofolate. L-Methionyl-tRNA + 10-Formyltetrahydrofolate <=> Tetrahydrofolate + N-Formylmethionyl-tRNA (R03940, EC 2.1.2.9). Catalysed by methionyl-tRNA formyltransferase: fmt (HMPREF0351_12568).
* 10-Formyltetrahydrofolate <=> Tetrahydrofolate. 10-Formyltetrahydrofolate + 5'-Phosphoribosylglycinamide <=> Tetrahydrofolate + 5'-Phosphoribosyl-N-formylglycinamide (R04325, EC 2.1.2.2). Catalysed by phosphoribosylglycinamide formyltransferase 1: purN.
* 10-Formyltetrahydrofolate <=> Tetrahydrofolate. 10-Formyltetrahydrofolate + 1-(5'-Phosphoribosyl)-5-amino-4-imidazolecarboxamide <=> Tetrahydrofolate + 1-(5'-Phosphoribosyl)-5-formamido-4-imidazolecarboxamide (R04560, EC 2.1.2.3). Catalysed by phosphoribosylaminoimidazolecarboxamide formyltransferase / IMP cyclohydrolase: purH (HMPREF0351_11213).
* Folate => Tetrahydrofolate. Tetrahydrofolate + 2 NAD+ <=> Folate + 2 NADH + 2 H+ (R00937, EC 1.5.1.3). Catalysed by dihydrofolate reductase: dfrA, folA.
* Folate => Tetrahydrofolate. Tetrahydrofolate + 2 NADP+ <=> Folate + 2 NADPH + 2 H+ (R00940, EC 1.5.1.3). Catalysed by dihydrofolate reductase: dfrA, folA.
* Folate <=> Dihydrofolate. Dihydrofolate + NAD+ <=> Folate + NADH + H+ (R02235, EC 1.5.1.3). Catalysed by dihydrofolate reductase: dfrA, folA.
* Folate <=> Dihydrofolate. Dihydrofolate + NADP+ <=> Folate + NADPH + H+ (R02236, EC 1.5.1.3). Catalysed by dihydrofolate reductase: dfrA, folA.

This pathway is One carbon pool by folate - Enterococcus faecium DO.
KEGG pathway efu00670
Class: Metabolism > Metabolism of cofactors and vitamins

## Modules complete in this genome
* C1-unit interconversion, prokaryotes (M00140)
